Pathway: Sulfur metabolism - Enterococcus faecium T110
KEGG pathway eft00920
Organism: Enterococcus faecium T110 (Prokaryotes > Bacteria > Bacilli > Enterococcus)
Projected from a reference pathway through KEGG orthologs, so not all of it need apply to this organism.
Class: Metabolism > Energy metabolism

Cysteine biosynthesis, serine => cysteine (module M00021, complete in this genome)
1) L-Serine => O-Acetyl-L-serine. L-Serine + Acetyl-CoA <=> O-Acetyl-L-serine + CoA (R00586, EC 2.3.1.30). Catalysed by serine O-acetyltransferase: M395_12465.
2) O-Acetyl-L-serine + Hydrogen sulfide => L-Cysteine. O-Acetyl-L-serine + Hydrogen sulfide <=> L-Cysteine + Acetate (R00897, EC 2.5.1.47). Catalysed by cysteine synthase: M395_02235, M395_08050.

Further reactions
* 3'-Phosphoadenylyl sulfate => Adenylyl sulfate. 3'-Phosphoadenylyl sulfate + H2O <=> Adenylyl sulfate + Orthophosphate (R00508, EC 3.1.3.7). Catalysed by bifunctional oligoribonuclease and PAP phosphatase NrnA: M395_10430.

Modules complete in this genome
* Cysteine biosynthesis, serine => cysteine (M00021)
